aromatic biogenic amine degradation (bacteria) in an organism or community that the file does not name
Subsystem of GCA_000297775.1 (dienerlab/2026_strain_course), a genome-scale metabolic model of an organism or community that the file does not name. It holds 24 reactions and 2 genes.

1. 2,5-dioxopentanoate:NADP+ 5-oxidoreductase (rxn00196_c0), EC 1.2.1.3
   H2O + NADP + 2,5-Dioxopentanoate ⇌ 2 H+ + NADPH + 2-Oxoglutarate  (cytosol)
   Genes: JH815515_1_68 or JH815516_1_188

2. Acetaldehyde:NAD+ oxidoreductase (rxn00506_c0), EC 1.2.1.3
   H2O + NAD + Acetaldehyde → 2 H+ + NADH + Acetate  (cytosol)
   Genes: JH815515_1_68 or JH815516_1_188

3. 3-aminopropanal:NAD+ oxidoreductase (rxn00653_c0), EC 1.2.1.3
   2 H+ + NADH + beta-Alanine ⇌ H2O + NAD + 3-Aminopropanal  (cytosol)
   Genes: JH815515_1_68 or JH815516_1_188

4. D-Glyceraldehyde:NAD+ oxidoreductase (rxn01286_c0), EC 1.2.1.3
   H2O + NAD + D-Glyceraldehyde → 2 H+ + NADH + Glycerate  (cytosol)
   Genes: JH815515_1_68 or JH815516_1_188

5. 4-Aminobutyraldehyde:NAD+ oxidoreductase (rxn01459_c0), EC 1.2.1.3
   H2O + NADP + 4-Aminobutanal → 2 H+ + NADPH + GABA  (cytosol)
   Genes: JH815515_1_68 or JH815516_1_188

6. 4-aminobutanal:NAD+ 1-oxidoreductase (rxn01851_c0), EC 1.2.1.3
   H2O + NAD + 4-Aminobutanal → 2 H+ + NADH + GABA  (cytosol)
   Genes: JH815515_1_68 or JH815516_1_188

7. Indole-3-acetaldehyde:NAD+ oxidoreductase (rxn01937_c0), EC 1.2.1.3
   H2O + NAD + Indoleacetaldehyde ⇌ 2 H+ + NADH + Indoleacetate  (cytosol)
   Genes: JH815515_1_68 or JH815516_1_188

8. 4-Hydroxyphenylacetaldehyde:NAD+ oxidoreductase (rxn01943_c0), EC 1.2.1.29
   H2O + NAD + 4-Hydroxyphenylacetaldehyde ⇌ 2 H+ + NADH + 4-Hydroxyphenylacetate  (cytosol)
   Genes: JH815515_1_68 or JH815516_1_188

9. 2-Propyn-1-al:NAD+ oxidoreductase (rxn02106_c0), EC 1.2.1.3
   H2O + NAD + 2-Propyn-1-al ⇌ 2 H+ + NADH + Propynoate  (cytosol)
   Genes: JH815515_1_68 or JH815516_1_188

10. D-Glucuronolactone:NAD+ oxidoreductase (rxn02122_c0), EC 1.2.1.3
   2 H2O + NAD + Glucurone → 3 H+ + NADH + D-Glucarate  (cytosol)
   Genes: JH815515_1_68 or JH815516_1_188

11. 4-Trimethylammoniobutanal:NAD+ 1-oxidoreductase (rxn02350_c0), EC 1.2.1.3
   H2O + NAD + 4-Trimethylammoniobutanal ⇌ 2 H+ + NADH + gamma-butyrobetaine  (cytosol)
   Genes: JH815515_1_68 or JH815516_1_188

12. 3,4-Dihydroxyphenylacetaldehyde:NAD+ oxidoreductase (rxn02364_c0), EC 1.2.1.3
   H2O + NAD + Protocatechuatealdehyde ⇌ 2 H+ + NADH + Homoprotocatechuate  (cytosol)
   Genes: JH815515_1_68 or JH815516_1_188

13. (S)-Methylmalonate semialdehyde:NAD+ oxidoreductase (rxn02729_c0), EC 1.2.1.3
   H2O + NAD + 3-Oxo-2-methylpropanoate ⇌ 2 H+ + NADH + Methylmalonate  (cytosol)
   Genes: JH815515_1_68 or JH815516_1_188

14. Imidazole acetaldehyde:NAD+ oxidoreductase (rxn02853_c0), EC 1.2.1.3
   H2O + NAD + Imidazole acetaldehyde ⇌ 2 H+ + NADH + 4-Imidazoleacetate  (cytosol)
   Genes: JH815515_1_68 or JH815516_1_188

15. 3alpha,7alpha-Dihydroxy-5beta-cholestan-26-al:NAD+ oxidoreductase (rxn03106_c0), EC 1.2.1.3
   H2O + NAD + 3alpha,7alpha-Dihydroxy-5beta-cholestan-26-al ⇌ 2 H+ + NADH + 3alpha,7alpha-Dihydroxy-5beta-cholestanate  (cytosol)
   Genes: JH815515_1_68 or JH815516_1_188

16. 3,4-Dihydroxymandelaldehyde:NAD+ oxidoreductase (rxn03335_c0), EC 1.2.1.3
   H2O + NAD + 3,4-Dihydroxymandelaldehyde ⇌ 2 H+ + NADH + Dihydroxymandelic acid  (cytosol)
   Genes: JH815515_1_68 or JH815516_1_188

17. 3-Methoxy-4-hydroxyphenylglycolaldehyde:NAD+ oxidoreductase (rxn03343_c0), EC 1.2.1.3
   H2O + NAD + 3-Methoxy-4-hydroxyphenylglycolaldehyde ⇌ 2 H+ + NADH + Vanillylmandelic acid  (cytosol)
   Genes: JH815515_1_68 or JH815516_1_188

18. 5-Hydroxyindoleacetaldehyde:NAD+ oxidoreductase (rxn03354_c0), EC 1.2.1.3
   H2O + NAD + 5-Hydroxyindoleacetaldehyde ⇌ 2 H+ + NADH + 5-Hydroxyindoleacetate  (cytosol)
   Genes: JH815515_1_68 or JH815516_1_188

19. N4-Acetylaminobutanal:NAD+ oxidoreductase (rxn03423_c0), EC 1.2.1.3
   H2O + NAD + N4-Acetylaminobutanal ⇌ 2 H+ + NADH + 4-Acetamidobutanoate  (cytosol)
   Genes: JH815515_1_68 or JH815516_1_188

20. Chloroacetaldehyde:NAD+ oxidoreductase (rxn03598_c0), EC 1.2.1.3
   H2O + NAD + 2-Chloroethanal ⇌ 2 H+ + NADH + Chloroacetic acid  (cytosol)
   Genes: JH815515_1_68 or JH815516_1_188

21. Aldehyde:NAD+ oxidoreductase (rxn04234_c0), EC 1.2.1.3
   H2O + NAD + Perillaldehyde ⇌ 2 H+ + NADH + Perillic acid  (cytosol)
   Genes: JH815515_1_68 or JH815516_1_188

22. 1-octanal dehydrogenase (NAD+) (rxn09975_c0), EC 1.2.1.3
   H2O + NAD + octanal ⇌ 2 H+ + NADH + octanoate  (cytosol)
   Genes: JH815515_1_68 or JH815516_1_188

23. fatty aldehyde dehydrogenase (rxn19124_c0), EC 1.2.1.3
   H2O + NAD + 1-Octanal ⇌ 2 H+ + NADH + octanoate  (cytosol)
   Genes: JH815515_1_68 or JH815516_1_188

24. 3-Butyn-1-al:NAD+ oxidoreductase (rxn33160_c0), EC 1.2.1.3
   H2O + NAD + 3-Butyn-1-al ⇌ 2 H+ + NADH + 3-Butynoate  (cytosol)
   Genes: JH815515_1_68 or JH815516_1_188

Genes: JH815515_1_68, JH815516_1_188